One subsystem of Model Exported from COBRA Toolbox (LucianaMartins26/DielModels), a genome-scale metabolic model of Arabidopsis thaliana: 21 reactions and 31 genes.

reaction | equation | compartment | EC | gene rule | PMID
tRNA synthetase class I (W and Y) family protein | ATP_c + L-Tyrosine + tRNA(Tyr)_c => AMP_c + L-Tyrosyl-tRNA(Tyr)_c + Pyrophosphate_c | unknownCompartment3 | 6.1.1.1 | AT2G33840 or EMB2768 [AT3G02660] | -
aminoacyl-tRNA synthetase family protein | ATP_c + L-Alanine_c + tRNA(Ala)_c <=> AMP_c + L-Alanyl-tRNA_c + Pyrophosphate_c | unknownCompartment3 | 6.1.1.7 | ALATS [AT1G50200] | -
arginyl-tRNA synthetase, putative / arginine--tRNA ligase, putative | ATP_c + L-Arginine + tRNA(Arg)_c <=> AMP_c + L-Arginyl-tRNA(Arg)_c + Pyrophosphate_c | unknownCompartment3 | 6.1.1.19 | - | -
asparaginyl-tRNA synthetase, cytoplasmic, putative / asparagine-tRNA ligase, putative | ATP_c + L-Asparagine + tRNA(Asn)_c => AMP_c + L-Asparaginyl-tRNA(Asn)_c + Pyrophosphate_c | unknownCompartment3 | 6.1.1.22 | SYNC3 [AT1G70980] or NS2 [AT3G07420] or NS1 [AT4G17300] or SYNC1 [AT5G56680] | -
tRNA synthetase class I (C) family protein | ATP_c + L-Cysteine + tRNA(Cys)_c => AMP_c + L-Cysteinyl-tRNA(Cys)_c + Pyrophosphate_c | unknownCompartment3 | 6.1.1.16 | SYCO ARATH [AT2G31170] or AT3G56300 or AT5G38830 | -
glutamine-tRNA ligase, putative / glutaminyl-tRNA synthetase, putative / GlnRS, putative | ATP_c + L-Glutamine_c + tRNA(Gln)_c => AMP_c + Glutaminyl-tRNA(Gln)_c + Pyrophosphate_c | unknownCompartment3 | 6.1.1.18 | OVA9 [AT1G25350] | -
tRNA synthetase class II (G, H, P and S) family protein | ATP_c + Glycine_c + tRNA(Gly)_c => AMP_c + Glycyl-tRNA(Gly)_c + Pyrophosphate_c | unknownCompartment3 | 6.1.1.14 | AT1G29870 or AT1G29880 | -
histidyl-tRNA synthetase, putative / histidine--tRNA ligase, putative | ATP_c + L-Histidine + tRNA(His)_c => AMP_c + L-Histidyl-tRNA(His)_c + Pyrophosphate_c | unknownCompartment3 | 6.1.1.21 | AT3G02760 or HRS1 [AT3G46100] | -
isoleucyl-tRNA synthetase, putative / isoleucine--tRNA ligase, putative | ATP_c + L-Isoleucine + tRNA(Ile)_c => AMP_c + L-Isoleucyl-tRNA(Ile)_c + Pyrophosphate_c | unknownCompartment3 | 6.1.1.5 | AT4G10320 | -
tRNA synthetase class I (I, L, M and V) family protein | ATP_c + L-Leucine + tRNA(Leu)_c => AMP_c + L-Leucyl-tRNA(Leu)_c + Pyrophosphate_c | unknownCompartment3 | 6.1.1.4 | EMB2369 [AT4G04350] | -
lysyl-tRNA synthetase, putative / lysine--tRNA ligase, putative | ATP_c + L-Lysine + tRNA(Lys)_c => AMP_c + L-Lysyl-tRNA(Lys)_c + Pyrophosphate_c | unknownCompartment3 | 6.1.1.6 | ATKRS-1 [AT3G11710] or OVA5 [AT3G13490] | -
methionyl-tRNA synthetase / methionine--tRNA ligase / MetRS (cpMetRS) | ATP_c + L-Methionine + tRNA(Met)_c => AMP_c + L-Methionyl-tRNA(Met)_c + Pyrophosphate_c | unknownCompartment3 | 6.1.1.10 | OVA1 [AT3G55400] or AT4G13780 | -
formyltransferase, putative | 10-Formyltetrahydrofolate + L-Methionyl-tRNA(Met)_c => N-Formylmethionyl-tRNA + Tetrahydrofolate | unknownCompartment3 | 2.1.2.9 | pde194 [AT1G66520] | -
tRNA synthetase beta subunit family protein | ATP_c + L-Phenylalanine + tRNA(Phe)_c => AMP_c + L-Phenylalanyl-tRNA(Phe)_c + Pyrophosphate_c | unknownCompartment3 | 6.1.1.20 | AT1G72550 or AT3G58140 or AT4G39280 | -
tRNA synthetase class II (G, H, P and S) family protein | ATP_c + L-Proline + tRNA(Pro)_c => AMP_c + L-Prolyl-tRNA(Pro)_c + Pyrophosphate_c | unknownCompartment3 | 6.1.1.15 | OVA6 [AT5G52520] | -
seryl-tRNA synthetase, putative / serine--tRNA ligase, putative | ATP_c + L-Serine_c + tRNA(Ser)_c => AMP_c + L-Seryl-tRNA(Ser)_c + Pyrophosphate_c | unknownCompartment3 | 6.1.1.11 | AT5G27470 | -
threonyl-tRNA synthetase | ATP_c + L-Threonine + tRNA(Thr)_c => AMP_c + L-Threonyl-tRNA(Thr)_c + Pyrophosphate_c | unknownCompartment3 | 6.1.1.3 | AT5G26830 | -
tRNA synthetase class I (W and Y) family protein | ATP_c + L-Tryptophan + tRNA(Trp)_c => AMP_c + L-Tryptophanyl-tRNA(Trp)_c + Pyrophosphate_c | unknownCompartment3 | 6.1.1.2 | AT3G04600 | -
valyl-tRNA synthetase / valine--tRNA ligase (VALRS) | ATP_c + L-Valine + tRNA(Val)_c => AMP_c + L-Valyl-tRNA(Val)_c + Pyrophosphate_c | unknownCompartment3 | 6.1.1.9 | TWN2 [AT1G14610] or DHAR3 [AT5G16710] | -
aspartyl-tRNA synthetase, putative / aspartate--tRNA ligase, putative | ATP_c + L-Aspartate_c + tRNA(Asp) => AMP_c + L-Aspartyl-tRNA(Asp) + Pyrophosphate_c | unknownCompartment3 | 6.1.1.23 | - | -
glutamate-tRNA ligase (glutamyl-tRNA synthetase) (GluRS), putative | ATP_c + L-Glutamate_c + tRNA(Glu)_c => AMP_c + L-Glutamyl-tRNA(Glu)_c + Pyrophosphate_c | unknownCompartment3 | 6.1.1.24 | - | -

Subsystem: Aminoacyl-tRNA biosynthesis